Galactose metabolism in Corynebacterium ureicelerivorans
Subsystem of Corynebacterium_ureicelerivorans (opencobra/cobratoolbox), a genome-scale metabolic model of Corynebacterium ureicelerivorans. It holds 4 reactions and 5 genes.

1. 2-dehydro-3-deoxy-6-phosphogalactonate aldolase, EC 4.1.2.21, 4.1.2.55
   2-Dehydro-3-deoxy-D-galactonate 6-phosphate <=> pyruvate + Glyceraldehyde 3-phosphate  (cytosol)
   Genes: g.244935.CDS.1979

2. galactokinase
   ATP + D-Galactose => H+ + ADP + (2R,3R,4S,5R,6R)-3,4,5-trihydroxy-6-(hydroxymethyl)oxan-2-yl phosphate  (cytosol)
   Genes: g.244935.CDS.1237

3. UTP-glucose-1-phosphate uridylyltransferase
   H+ + UTP + D-Glucose 1-phosphate <=> Diphosphate + UDPglucose  (cytosol)
   Genes: g.244935.CDS.512

4. UDPglucose 4-epimerase, EC 5.1.3.2
   UDPglucose <=> UDP-D-galactose(2-)  (cytosol)
   Genes: g.244935.CDS.1690 or g.244935.CDS.245